Diacylglycerol O-acyltransferase (Diacylglycerol O-acyltransferase 1, DGAT1, UniProt O75907) (part 44 of 91)

Organism: Homo sapiens

Reactions catalysed:
DG(22:5(4Z,7Z,10Z,13Z,16Z)/22:2(13Z,16Z)/0:0) + Clupanodonoyl-CoA => TG(22:5(4Z,7Z,10Z,13Z,16Z)/22:2(13Z,16Z)/22:5(7Z,10Z,13Z,16Z,19Z)) + Coenzyme A
DG(22:5(4Z,7Z,10Z,13Z,16Z)/22:2(13Z,16Z)/0:0) + Docosahexaenoyl-CoA => TG(22:5(4Z,7Z,10Z,13Z,16Z)/22:2(13Z,16Z)/22:6(4Z,7Z,10Z,13Z,16Z,19Z)) + Coenzyme A
DG(22:5(4Z,7Z,10Z,13Z,16Z)/22:4(7Z,10Z,13Z,16Z)/0:0) + Osbondoyl-CoA => TG(22:5(4Z,7Z,10Z,13Z,16Z)/22:4(7Z,10Z,13Z,16Z)/22:5(4Z,7Z,10Z,13Z,16Z)) + Coenzyme A
DG(22:5(4Z,7Z,10Z,13Z,16Z)/22:4(7Z,10Z,13Z,16Z)/0:0) + α-Linolenoyl-CoA => TG(22:5(4Z,7Z,10Z,13Z,16Z)/22:4(7Z,10Z,13Z,16Z)/18:3(9Z,12Z,15Z)) + Coenzyme A
DG(22:5(4Z,7Z,10Z,13Z,16Z)/22:4(7Z,10Z,13Z,16Z)/0:0) + Stearidonoyl-CoA => TG(22:5(4Z,7Z,10Z,13Z,16Z)/22:4(7Z,10Z,13Z,16Z)/18:4(6Z,9Z,12Z,15Z)) + Coenzyme A
DG(22:5(4Z,7Z,10Z,13Z,16Z)/22:4(7Z,10Z,13Z,16Z)/0:0) + Eicosatetraenoyl-CoA => TG(22:5(4Z,7Z,10Z,13Z,16Z)/22:4(7Z,10Z,13Z,16Z)/20:4(8Z,11Z,14Z,17Z)) + Coenzyme A
DG(22:5(4Z,7Z,10Z,13Z,16Z)/22:4(7Z,10Z,13Z,16Z)/0:0) + Eicosapentaenoyl-CoA => TG(22:5(4Z,7Z,10Z,13Z,16Z)/22:4(7Z,10Z,13Z,16Z)/20:5(5Z,8Z,11Z,14Z,17Z)) + Coenzyme A
DG(22:5(4Z,7Z,10Z,13Z,16Z)/22:4(7Z,10Z,13Z,16Z)/0:0) + Clupanodonoyl-CoA => TG(22:5(4Z,7Z,10Z,13Z,16Z)/22:4(7Z,10Z,13Z,16Z)/22:5(7Z,10Z,13Z,16Z,19Z)) + Coenzyme A
DG(22:5(4Z,7Z,10Z,13Z,16Z)/22:4(7Z,10Z,13Z,16Z)/0:0) + Docosahexaenoyl-CoA => TG(22:5(4Z,7Z,10Z,13Z,16Z)/22:4(7Z,10Z,13Z,16Z)/22:6(4Z,7Z,10Z,13Z,16Z,19Z)) + Coenzyme A
DG(22:5(4Z,7Z,10Z,13Z,16Z)/22:5(4Z,7Z,10Z,13Z,16Z)/0:0) + Osbondoyl-CoA => TG(22:5(4Z,7Z,10Z,13Z,16Z)/22:5(4Z,7Z,10Z,13Z,16Z)/22:5(4Z,7Z,10Z,13Z,16Z)) + Coenzyme A
DG(22:5(4Z,7Z,10Z,13Z,16Z)/22:5(4Z,7Z,10Z,13Z,16Z)/0:0) + α-Linolenoyl-CoA => TG(22:5(4Z,7Z,10Z,13Z,16Z)/22:5(4Z,7Z,10Z,13Z,16Z)/18:3(9Z,12Z,15Z)) + Coenzyme A
DG(22:5(4Z,7Z,10Z,13Z,16Z)/22:5(4Z,7Z,10Z,13Z,16Z)/0:0) + Stearidonoyl-CoA => TG(22:5(4Z,7Z,10Z,13Z,16Z)/22:5(4Z,7Z,10Z,13Z,16Z)/18:4(6Z,9Z,12Z,15Z)) + Coenzyme A
DG(22:5(4Z,7Z,10Z,13Z,16Z)/22:5(4Z,7Z,10Z,13Z,16Z)/0:0) + Eicosatetraenoyl-CoA => TG(22:5(4Z,7Z,10Z,13Z,16Z)/22:5(4Z,7Z,10Z,13Z,16Z)/20:4(8Z,11Z,14Z,17Z)) + Coenzyme A
DG(22:5(4Z,7Z,10Z,13Z,16Z)/22:5(4Z,7Z,10Z,13Z,16Z)/0:0) + Eicosapentaenoyl-CoA => TG(22:5(4Z,7Z,10Z,13Z,16Z)/22:5(4Z,7Z,10Z,13Z,16Z)/20:5(5Z,8Z,11Z,14Z,17Z)) + Coenzyme A
DG(22:5(4Z,7Z,10Z,13Z,16Z)/22:5(4Z,7Z,10Z,13Z,16Z)/0:0) + Clupanodonoyl-CoA => TG(22:5(4Z,7Z,10Z,13Z,16Z)/22:5(4Z,7Z,10Z,13Z,16Z)/22:5(7Z,10Z,13Z,16Z,19Z)) + Coenzyme A
DG(22:5(4Z,7Z,10Z,13Z,16Z)/22:5(4Z,7Z,10Z,13Z,16Z)/0:0) + Docosahexaenoyl-CoA => TG(22:5(4Z,7Z,10Z,13Z,16Z)/22:5(4Z,7Z,10Z,13Z,16Z)/22:6(4Z,7Z,10Z,13Z,16Z,19Z)) + Coenzyme A
DG(22:5(4Z,7Z,10Z,13Z,16Z)/18:3(9Z,12Z,15Z)/0:0) + Osbondoyl-CoA => TG(22:5(4Z,7Z,10Z,13Z,16Z)/18:3(9Z,12Z,15Z)/22:5(4Z,7Z,10Z,13Z,16Z)) + Coenzyme A
DG(22:5(4Z,7Z,10Z,13Z,16Z)/18:3(9Z,12Z,15Z)/0:0) + α-Linolenoyl-CoA => TG(22:5(4Z,7Z,10Z,13Z,16Z)/18:3(9Z,12Z,15Z)/18:3(9Z,12Z,15Z)) + Coenzyme A
DG(22:5(4Z,7Z,10Z,13Z,16Z)/18:3(9Z,12Z,15Z)/0:0) + Stearidonoyl-CoA => TG(22:5(4Z,7Z,10Z,13Z,16Z)/18:3(9Z,12Z,15Z)/18:4(6Z,9Z,12Z,15Z)) + Coenzyme A
DG(22:5(4Z,7Z,10Z,13Z,16Z)/18:3(9Z,12Z,15Z)/0:0) + Eicosatetraenoyl-CoA => TG(22:5(4Z,7Z,10Z,13Z,16Z)/18:3(9Z,12Z,15Z)/20:4(8Z,11Z,14Z,17Z)) + Coenzyme A
DG(22:5(4Z,7Z,10Z,13Z,16Z)/18:3(9Z,12Z,15Z)/0:0) + Eicosapentaenoyl-CoA => TG(22:5(4Z,7Z,10Z,13Z,16Z)/18:3(9Z,12Z,15Z)/20:5(5Z,8Z,11Z,14Z,17Z)) + Coenzyme A
DG(22:5(4Z,7Z,10Z,13Z,16Z)/18:3(9Z,12Z,15Z)/0:0) + Clupanodonoyl-CoA => TG(22:5(4Z,7Z,10Z,13Z,16Z)/18:3(9Z,12Z,15Z)/22:5(7Z,10Z,13Z,16Z,19Z)) + Coenzyme A
DG(22:5(4Z,7Z,10Z,13Z,16Z)/18:3(9Z,12Z,15Z)/0:0) + Docosahexaenoyl-CoA => TG(22:5(4Z,7Z,10Z,13Z,16Z)/18:3(9Z,12Z,15Z)/22:6(4Z,7Z,10Z,13Z,16Z,19Z)) + Coenzyme A
DG(22:5(4Z,7Z,10Z,13Z,16Z)/18:4(6Z,9Z,12Z,15Z)/0:0) + Osbondoyl-CoA => TG(22:5(4Z,7Z,10Z,13Z,16Z)/18:4(6Z,9Z,12Z,15Z)/22:5(4Z,7Z,10Z,13Z,16Z)) + Coenzyme A
DG(22:5(4Z,7Z,10Z,13Z,16Z)/18:4(6Z,9Z,12Z,15Z)/0:0) + α-Linolenoyl-CoA => TG(22:5(4Z,7Z,10Z,13Z,16Z)/18:4(6Z,9Z,12Z,15Z)/18:3(9Z,12Z,15Z)) + Coenzyme A
DG(22:5(4Z,7Z,10Z,13Z,16Z)/18:4(6Z,9Z,12Z,15Z)/0:0) + Stearidonoyl-CoA => TG(22:5(4Z,7Z,10Z,13Z,16Z)/18:4(6Z,9Z,12Z,15Z)/18:4(6Z,9Z,12Z,15Z)) + Coenzyme A
DG(22:5(4Z,7Z,10Z,13Z,16Z)/18:4(6Z,9Z,12Z,15Z)/0:0) + Eicosatetraenoyl-CoA => TG(22:5(4Z,7Z,10Z,13Z,16Z)/18:4(6Z,9Z,12Z,15Z)/20:4(8Z,11Z,14Z,17Z)) + Coenzyme A
DG(22:5(4Z,7Z,10Z,13Z,16Z)/18:4(6Z,9Z,12Z,15Z)/0:0) + Eicosapentaenoyl-CoA => TG(22:5(4Z,7Z,10Z,13Z,16Z)/18:4(6Z,9Z,12Z,15Z)/20:5(5Z,8Z,11Z,14Z,17Z)) + Coenzyme A
DG(22:5(4Z,7Z,10Z,13Z,16Z)/18:4(6Z,9Z,12Z,15Z)/0:0) + Clupanodonoyl-CoA => TG(22:5(4Z,7Z,10Z,13Z,16Z)/18:4(6Z,9Z,12Z,15Z)/22:5(7Z,10Z,13Z,16Z,19Z)) + Coenzyme A
DG(22:5(4Z,7Z,10Z,13Z,16Z)/18:4(6Z,9Z,12Z,15Z)/0:0) + Docosahexaenoyl-CoA => TG(22:5(4Z,7Z,10Z,13Z,16Z)/18:4(6Z,9Z,12Z,15Z)/22:6(4Z,7Z,10Z,13Z,16Z,19Z)) + Coenzyme A
DG(22:5(4Z,7Z,10Z,13Z,16Z)/20:4(8Z,11Z,14Z,17Z)/0:0) + Osbondoyl-CoA => TG(22:5(4Z,7Z,10Z,13Z,16Z)/20:4(8Z,11Z,14Z,17Z)/22:5(4Z,7Z,10Z,13Z,16Z)) + Coenzyme A
DG(22:5(4Z,7Z,10Z,13Z,16Z)/20:4(8Z,11Z,14Z,17Z)/0:0) + α-Linolenoyl-CoA => TG(22:5(4Z,7Z,10Z,13Z,16Z)/20:4(8Z,11Z,14Z,17Z)/18:3(9Z,12Z,15Z)) + Coenzyme A
DG(22:5(4Z,7Z,10Z,13Z,16Z)/20:4(8Z,11Z,14Z,17Z)/0:0) + Stearidonoyl-CoA => TG(22:5(4Z,7Z,10Z,13Z,16Z)/20:4(8Z,11Z,14Z,17Z)/18:4(6Z,9Z,12Z,15Z)) + Coenzyme A
DG(22:5(4Z,7Z,10Z,13Z,16Z)/20:4(8Z,11Z,14Z,17Z)/0:0) + Eicosatetraenoyl-CoA => TG(22:5(4Z,7Z,10Z,13Z,16Z)/20:4(8Z,11Z,14Z,17Z)/20:4(8Z,11Z,14Z,17Z)) + Coenzyme A
DG(22:5(4Z,7Z,10Z,13Z,16Z)/20:4(8Z,11Z,14Z,17Z)/0:0) + Eicosapentaenoyl-CoA => TG(22:5(4Z,7Z,10Z,13Z,16Z)/20:4(8Z,11Z,14Z,17Z)/20:5(5Z,8Z,11Z,14Z,17Z)) + Coenzyme A
DG(22:5(4Z,7Z,10Z,13Z,16Z)/20:4(8Z,11Z,14Z,17Z)/0:0) + Clupanodonoyl-CoA => TG(22:5(4Z,7Z,10Z,13Z,16Z)/20:4(8Z,11Z,14Z,17Z)/22:5(7Z,10Z,13Z,16Z,19Z)) + Coenzyme A
DG(22:5(4Z,7Z,10Z,13Z,16Z)/20:4(8Z,11Z,14Z,17Z)/0:0) + Docosahexaenoyl-CoA => TG(22:5(4Z,7Z,10Z,13Z,16Z)/20:4(8Z,11Z,14Z,17Z)/22:6(4Z,7Z,10Z,13Z,16Z,19Z)) + Coenzyme A
DG(22:5(4Z,7Z,10Z,13Z,16Z)/20:5(5Z,8Z,11Z,14Z,17Z)/0:0) + Osbondoyl-CoA => TG(22:5(4Z,7Z,10Z,13Z,16Z)/20:5(5Z,8Z,11Z,14Z,17Z)/22:5(4Z,7Z,10Z,13Z,16Z)) + Coenzyme A
DG(22:5(4Z,7Z,10Z,13Z,16Z)/20:5(5Z,8Z,11Z,14Z,17Z)/0:0) + α-Linolenoyl-CoA => TG(22:5(4Z,7Z,10Z,13Z,16Z)/20:5(5Z,8Z,11Z,14Z,17Z)/18:3(9Z,12Z,15Z)) + Coenzyme A
DG(22:5(4Z,7Z,10Z,13Z,16Z)/20:5(5Z,8Z,11Z,14Z,17Z)/0:0) + Stearidonoyl-CoA => TG(22:5(4Z,7Z,10Z,13Z,16Z)/20:5(5Z,8Z,11Z,14Z,17Z)/18:4(6Z,9Z,12Z,15Z)) + Coenzyme A
DG(22:5(4Z,7Z,10Z,13Z,16Z)/20:5(5Z,8Z,11Z,14Z,17Z)/0:0) + Eicosatetraenoyl-CoA => TG(22:5(4Z,7Z,10Z,13Z,16Z)/20:5(5Z,8Z,11Z,14Z,17Z)/20:4(8Z,11Z,14Z,17Z)) + Coenzyme A
DG(22:5(4Z,7Z,10Z,13Z,16Z)/20:5(5Z,8Z,11Z,14Z,17Z)/0:0) + Eicosapentaenoyl-CoA => TG(22:5(4Z,7Z,10Z,13Z,16Z)/20:5(5Z,8Z,11Z,14Z,17Z)/20:5(5Z,8Z,11Z,14Z,17Z)) + Coenzyme A
DG(22:5(4Z,7Z,10Z,13Z,16Z)/20:5(5Z,8Z,11Z,14Z,17Z)/0:0) + Clupanodonoyl-CoA => TG(22:5(4Z,7Z,10Z,13Z,16Z)/20:5(5Z,8Z,11Z,14Z,17Z)/22:5(7Z,10Z,13Z,16Z,19Z)) + Coenzyme A
DG(22:5(4Z,7Z,10Z,13Z,16Z)/20:5(5Z,8Z,11Z,14Z,17Z)/0:0) + Docosahexaenoyl-CoA => TG(22:5(4Z,7Z,10Z,13Z,16Z)/20:5(5Z,8Z,11Z,14Z,17Z)/22:6(4Z,7Z,10Z,13Z,16Z,19Z)) + Coenzyme A
DG(22:5(4Z,7Z,10Z,13Z,16Z)/22:5(7Z,10Z,13Z,16Z,19Z)/0:0) + Osbondoyl-CoA => TG(22:5(4Z,7Z,10Z,13Z,16Z)/22:5(7Z,10Z,13Z,16Z,19Z)/22:5(4Z,7Z,10Z,13Z,16Z)) + Coenzyme A
DG(22:5(4Z,7Z,10Z,13Z,16Z)/22:5(7Z,10Z,13Z,16Z,19Z)/0:0) + α-Linolenoyl-CoA => TG(22:5(4Z,7Z,10Z,13Z,16Z)/22:5(7Z,10Z,13Z,16Z,19Z)/18:3(9Z,12Z,15Z)) + Coenzyme A
DG(22:5(4Z,7Z,10Z,13Z,16Z)/22:5(7Z,10Z,13Z,16Z,19Z)/0:0) + Stearidonoyl-CoA => TG(22:5(4Z,7Z,10Z,13Z,16Z)/22:5(7Z,10Z,13Z,16Z,19Z)/18:4(6Z,9Z,12Z,15Z)) + Coenzyme A
DG(22:5(4Z,7Z,10Z,13Z,16Z)/22:5(7Z,10Z,13Z,16Z,19Z)/0:0) + Eicosatetraenoyl-CoA => TG(22:5(4Z,7Z,10Z,13Z,16Z)/22:5(7Z,10Z,13Z,16Z,19Z)/20:4(8Z,11Z,14Z,17Z)) + Coenzyme A
DG(22:5(4Z,7Z,10Z,13Z,16Z)/22:5(7Z,10Z,13Z,16Z,19Z)/0:0) + Eicosapentaenoyl-CoA => TG(22:5(4Z,7Z,10Z,13Z,16Z)/22:5(7Z,10Z,13Z,16Z,19Z)/20:5(5Z,8Z,11Z,14Z,17Z)) + Coenzyme A
DG(22:5(4Z,7Z,10Z,13Z,16Z)/22:5(7Z,10Z,13Z,16Z,19Z)/0:0) + Clupanodonoyl-CoA => TG(22:5(4Z,7Z,10Z,13Z,16Z)/22:5(7Z,10Z,13Z,16Z,19Z)/22:5(7Z,10Z,13Z,16Z,19Z)) + Coenzyme A
DG(22:5(4Z,7Z,10Z,13Z,16Z)/22:5(7Z,10Z,13Z,16Z,19Z)/0:0) + Docosahexaenoyl-CoA => TG(22:5(4Z,7Z,10Z,13Z,16Z)/22:5(7Z,10Z,13Z,16Z,19Z)/22:6(4Z,7Z,10Z,13Z,16Z,19Z)) + Coenzyme A
DG(22:5(4Z,7Z,10Z,13Z,16Z)/22:6(4Z,7Z,10Z,13Z,16Z,19Z)/0:0) + Osbondoyl-CoA => TG(22:5(4Z,7Z,10Z,13Z,16Z)/22:6(4Z,7Z,10Z,13Z,16Z,19Z)/22:5(4Z,7Z,10Z,13Z,16Z)) + Coenzyme A
DG(22:5(4Z,7Z,10Z,13Z,16Z)/22:6(4Z,7Z,10Z,13Z,16Z,19Z)/0:0) + α-Linolenoyl-CoA => TG(22:5(4Z,7Z,10Z,13Z,16Z)/22:6(4Z,7Z,10Z,13Z,16Z,19Z)/18:3(9Z,12Z,15Z)) + Coenzyme A
DG(22:5(4Z,7Z,10Z,13Z,16Z)/22:6(4Z,7Z,10Z,13Z,16Z,19Z)/0:0) + Stearidonoyl-CoA => TG(22:5(4Z,7Z,10Z,13Z,16Z)/22:6(4Z,7Z,10Z,13Z,16Z,19Z)/18:4(6Z,9Z,12Z,15Z)) + Coenzyme A
DG(22:5(4Z,7Z,10Z,13Z,16Z)/22:6(4Z,7Z,10Z,13Z,16Z,19Z)/0:0) + Eicosatetraenoyl-CoA => TG(22:5(4Z,7Z,10Z,13Z,16Z)/22:6(4Z,7Z,10Z,13Z,16Z,19Z)/20:4(8Z,11Z,14Z,17Z)) + Coenzyme A
DG(22:5(4Z,7Z,10Z,13Z,16Z)/22:6(4Z,7Z,10Z,13Z,16Z,19Z)/0:0) + Eicosapentaenoyl-CoA => TG(22:5(4Z,7Z,10Z,13Z,16Z)/22:6(4Z,7Z,10Z,13Z,16Z,19Z)/20:5(5Z,8Z,11Z,14Z,17Z)) + Coenzyme A
DG(22:5(4Z,7Z,10Z,13Z,16Z)/22:6(4Z,7Z,10Z,13Z,16Z,19Z)/0:0) + Clupanodonoyl-CoA => TG(22:5(4Z,7Z,10Z,13Z,16Z)/22:6(4Z,7Z,10Z,13Z,16Z,19Z)/22:5(7Z,10Z,13Z,16Z,19Z)) + Coenzyme A
DG(22:5(4Z,7Z,10Z,13Z,16Z)/22:6(4Z,7Z,10Z,13Z,16Z,19Z)/0:0) + Docosahexaenoyl-CoA => TG(22:5(4Z,7Z,10Z,13Z,16Z)/22:6(4Z,7Z,10Z,13Z,16Z,19Z)/22:6(4Z,7Z,10Z,13Z,16Z,19Z)) + Coenzyme A
DG(18:3(9Z,12Z,15Z)/14:0/0:0) + Stearidonoyl-CoA => TG(18:3(9Z,12Z,15Z)/14:0/18:4(6Z,9Z,12Z,15Z)) + Coenzyme A
DG(18:3(9Z,12Z,15Z)/14:0/0:0) + Eicosatetraenoyl-CoA => TG(18:3(9Z,12Z,15Z)/14:0/20:4(8Z,11Z,14Z,17Z)) + Coenzyme A
DG(18:3(9Z,12Z,15Z)/14:0/0:0) + Eicosapentaenoyl-CoA => TG(18:3(9Z,12Z,15Z)/14:0/20:5(5Z,8Z,11Z,14Z,17Z)) + Coenzyme A
DG(18:3(9Z,12Z,15Z)/14:0/0:0) + Clupanodonoyl-CoA => TG(18:3(9Z,12Z,15Z)/14:0/22:5(7Z,10Z,13Z,16Z,19Z)) + Coenzyme A
DG(18:3(9Z,12Z,15Z)/15:0/0:0) + α-Linolenoyl-CoA => TG(18:3(9Z,12Z,15Z)/15:0/18:3(9Z,12Z,15Z)) + Coenzyme A
DG(18:3(9Z,12Z,15Z)/15:0/0:0) + Stearidonoyl-CoA => TG(18:3(9Z,12Z,15Z)/15:0/18:4(6Z,9Z,12Z,15Z)) + Coenzyme A
DG(18:3(9Z,12Z,15Z)/15:0/0:0) + Eicosatetraenoyl-CoA => TG(18:3(9Z,12Z,15Z)/15:0/20:4(8Z,11Z,14Z,17Z)) + Coenzyme A
DG(18:3(9Z,12Z,15Z)/15:0/0:0) + Eicosapentaenoyl-CoA => TG(18:3(9Z,12Z,15Z)/15:0/20:5(5Z,8Z,11Z,14Z,17Z)) + Coenzyme A
DG(18:3(9Z,12Z,15Z)/15:0/0:0) + Clupanodonoyl-CoA => TG(18:3(9Z,12Z,15Z)/15:0/22:5(7Z,10Z,13Z,16Z,19Z)) + Coenzyme A
DG(18:3(9Z,12Z,15Z)/15:0/0:0) + Docosahexaenoyl-CoA => TG(18:3(9Z,12Z,15Z)/15:0/22:6(4Z,7Z,10Z,13Z,16Z,19Z)) + Coenzyme A
DG(18:3(9Z,12Z,15Z)/16:0/0:0) + Stearidonoyl-CoA => TG(18:3(9Z,12Z,15Z)/16:0/18:4(6Z,9Z,12Z,15Z)) + Coenzyme A
DG(18:3(9Z,12Z,15Z)/16:0/0:0) + Eicosatetraenoyl-CoA => TG(18:3(9Z,12Z,15Z)/16:0/20:4(8Z,11Z,14Z,17Z)) + Coenzyme A
DG(18:3(9Z,12Z,15Z)/16:0/0:0) + Eicosapentaenoyl-CoA => TG(18:3(9Z,12Z,15Z)/16:0/20:5(5Z,8Z,11Z,14Z,17Z)) + Coenzyme A
DG(18:3(9Z,12Z,15Z)/16:0/0:0) + Clupanodonoyl-CoA => TG(18:3(9Z,12Z,15Z)/16:0/22:5(7Z,10Z,13Z,16Z,19Z)) + Coenzyme A
DG(18:3(9Z,12Z,15Z)/18:0/0:0) + Stearidonoyl-CoA => TG(18:3(9Z,12Z,15Z)/18:0/18:4(6Z,9Z,12Z,15Z)) + Coenzyme A
DG(18:3(9Z,12Z,15Z)/18:0/0:0) + Eicosatetraenoyl-CoA => TG(18:3(9Z,12Z,15Z)/18:0/20:4(8Z,11Z,14Z,17Z)) + Coenzyme A
DG(18:3(9Z,12Z,15Z)/18:0/0:0) + Eicosapentaenoyl-CoA => TG(18:3(9Z,12Z,15Z)/18:0/20:5(5Z,8Z,11Z,14Z,17Z)) + Coenzyme A
DG(18:3(9Z,12Z,15Z)/18:0/0:0) + Clupanodonoyl-CoA => TG(18:3(9Z,12Z,15Z)/18:0/22:5(7Z,10Z,13Z,16Z,19Z)) + Coenzyme A
DG(18:3(9Z,12Z,15Z)/18:0/0:0) + Docosahexaenoyl-CoA => TG(18:3(9Z,12Z,15Z)/18:0/22:6(4Z,7Z,10Z,13Z,16Z,19Z)) + Coenzyme A
DG(18:3(9Z,12Z,15Z)/20:0/0:0) + α-Linolenoyl-CoA => TG(18:3(9Z,12Z,15Z)/20:0/18:3(9Z,12Z,15Z)) + Coenzyme A
DG(18:3(9Z,12Z,15Z)/20:0/0:0) + Stearidonoyl-CoA => TG(18:3(9Z,12Z,15Z)/20:0/18:4(6Z,9Z,12Z,15Z)) + Coenzyme A
DG(18:3(9Z,12Z,15Z)/20:0/0:0) + Eicosatetraenoyl-CoA => TG(18:3(9Z,12Z,15Z)/20:0/20:4(8Z,11Z,14Z,17Z)) + Coenzyme A
DG(18:3(9Z,12Z,15Z)/20:0/0:0) + Eicosapentaenoyl-CoA => TG(18:3(9Z,12Z,15Z)/20:0/20:5(5Z,8Z,11Z,14Z,17Z)) + Coenzyme A
DG(18:3(9Z,12Z,15Z)/20:0/0:0) + Clupanodonoyl-CoA => TG(18:3(9Z,12Z,15Z)/20:0/22:5(7Z,10Z,13Z,16Z,19Z)) + Coenzyme A
DG(18:3(9Z,12Z,15Z)/20:0/0:0) + Docosahexaenoyl-CoA => TG(18:3(9Z,12Z,15Z)/20:0/22:6(4Z,7Z,10Z,13Z,16Z,19Z)) + Coenzyme A
DG(18:3(9Z,12Z,15Z)/22:0/0:0) + α-Linolenoyl-CoA => TG(18:3(9Z,12Z,15Z)/22:0/18:3(9Z,12Z,15Z)) + Coenzyme A
DG(18:3(9Z,12Z,15Z)/22:0/0:0) + Stearidonoyl-CoA => TG(18:3(9Z,12Z,15Z)/22:0/18:4(6Z,9Z,12Z,15Z)) + Coenzyme A
DG(18:3(9Z,12Z,15Z)/22:0/0:0) + Eicosatetraenoyl-CoA => TG(18:3(9Z,12Z,15Z)/22:0/20:4(8Z,11Z,14Z,17Z)) + Coenzyme A
DG(18:3(9Z,12Z,15Z)/22:0/0:0) + Eicosapentaenoyl-CoA => TG(18:3(9Z,12Z,15Z)/22:0/20:5(5Z,8Z,11Z,14Z,17Z)) + Coenzyme A
DG(18:3(9Z,12Z,15Z)/22:0/0:0) + Clupanodonoyl-CoA => TG(18:3(9Z,12Z,15Z)/22:0/22:5(7Z,10Z,13Z,16Z,19Z)) + Coenzyme A
DG(18:3(9Z,12Z,15Z)/22:0/0:0) + Docosahexaenoyl-CoA => TG(18:3(9Z,12Z,15Z)/22:0/22:6(4Z,7Z,10Z,13Z,16Z,19Z)) + Coenzyme A
DG(18:3(9Z,12Z,15Z)/24:0/0:0) + α-Linolenoyl-CoA => TG(18:3(9Z,12Z,15Z)/24:0/18:3(9Z,12Z,15Z)) + Coenzyme A
DG(18:3(9Z,12Z,15Z)/24:0/0:0) + Stearidonoyl-CoA => TG(18:3(9Z,12Z,15Z)/24:0/18:4(6Z,9Z,12Z,15Z)) + Coenzyme A
DG(18:3(9Z,12Z,15Z)/24:0/0:0) + Eicosatetraenoyl-CoA => TG(18:3(9Z,12Z,15Z)/24:0/20:4(8Z,11Z,14Z,17Z)) + Coenzyme A
DG(18:3(9Z,12Z,15Z)/24:0/0:0) + Eicosapentaenoyl-CoA => TG(18:3(9Z,12Z,15Z)/24:0/20:5(5Z,8Z,11Z,14Z,17Z)) + Coenzyme A
DG(18:3(9Z,12Z,15Z)/24:0/0:0) + Clupanodonoyl-CoA => TG(18:3(9Z,12Z,15Z)/24:0/22:5(7Z,10Z,13Z,16Z,19Z)) + Coenzyme A
DG(18:3(9Z,12Z,15Z)/24:0/0:0) + Docosahexaenoyl-CoA => TG(18:3(9Z,12Z,15Z)/24:0/22:6(4Z,7Z,10Z,13Z,16Z,19Z)) + Coenzyme A
DG(18:3(9Z,12Z,15Z)/14:1(9Z)/0:0) + α-Linolenoyl-CoA => TG(18:3(9Z,12Z,15Z)/14:1(9Z)/18:3(9Z,12Z,15Z)) + Coenzyme A
DG(18:3(9Z,12Z,15Z)/14:1(9Z)/0:0) + Stearidonoyl-CoA => TG(18:3(9Z,12Z,15Z)/14:1(9Z)/18:4(6Z,9Z,12Z,15Z)) + Coenzyme A
DG(18:3(9Z,12Z,15Z)/14:1(9Z)/0:0) + Eicosatetraenoyl-CoA => TG(18:3(9Z,12Z,15Z)/14:1(9Z)/20:4(8Z,11Z,14Z,17Z)) + Coenzyme A
DG(18:3(9Z,12Z,15Z)/14:1(9Z)/0:0) + Eicosapentaenoyl-CoA => TG(18:3(9Z,12Z,15Z)/14:1(9Z)/20:5(5Z,8Z,11Z,14Z,17Z)) + Coenzyme A
DG(18:3(9Z,12Z,15Z)/14:1(9Z)/0:0) + Clupanodonoyl-CoA => TG(18:3(9Z,12Z,15Z)/14:1(9Z)/22:5(7Z,10Z,13Z,16Z,19Z)) + Coenzyme A
DG(18:3(9Z,12Z,15Z)/14:1(9Z)/0:0) + Docosahexaenoyl-CoA => TG(18:3(9Z,12Z,15Z)/14:1(9Z)/22:6(4Z,7Z,10Z,13Z,16Z,19Z)) + Coenzyme A
DG(18:3(9Z,12Z,15Z)/16:1(9Z)/0:0) + α-Linolenoyl-CoA => TG(18:3(9Z,12Z,15Z)/16:1(9Z)/18:3(9Z,12Z,15Z)) + Coenzyme A
DG(18:3(9Z,12Z,15Z)/16:1(9Z)/0:0) + Stearidonoyl-CoA => TG(18:3(9Z,12Z,15Z)/16:1(9Z)/18:4(6Z,9Z,12Z,15Z)) + Coenzyme A
DG(18:3(9Z,12Z,15Z)/16:1(9Z)/0:0) + Eicosatetraenoyl-CoA => TG(18:3(9Z,12Z,15Z)/16:1(9Z)/20:4(8Z,11Z,14Z,17Z)) + Coenzyme A
DG(18:3(9Z,12Z,15Z)/16:1(9Z)/0:0) + Eicosapentaenoyl-CoA => TG(18:3(9Z,12Z,15Z)/16:1(9Z)/20:5(5Z,8Z,11Z,14Z,17Z)) + Coenzyme A
DG(18:3(9Z,12Z,15Z)/16:1(9Z)/0:0) + Clupanodonoyl-CoA => TG(18:3(9Z,12Z,15Z)/16:1(9Z)/22:5(7Z,10Z,13Z,16Z,19Z)) + Coenzyme A
DG(18:3(9Z,12Z,15Z)/16:1(9Z)/0:0) + Docosahexaenoyl-CoA => TG(18:3(9Z,12Z,15Z)/16:1(9Z)/22:6(4Z,7Z,10Z,13Z,16Z,19Z)) + Coenzyme A
DG(18:3(9Z,12Z,15Z)/18:1(11Z)/0:0) + Stearidonoyl-CoA => TG(18:3(9Z,12Z,15Z)/18:1(11Z)/18:4(6Z,9Z,12Z,15Z)) + Coenzyme A
DG(18:3(9Z,12Z,15Z)/18:1(11Z)/0:0) + Eicosatetraenoyl-CoA => TG(18:3(9Z,12Z,15Z)/18:1(11Z)/20:4(8Z,11Z,14Z,17Z)) + Coenzyme A
DG(18:3(9Z,12Z,15Z)/18:1(11Z)/0:0) + Eicosapentaenoyl-CoA => TG(18:3(9Z,12Z,15Z)/18:1(11Z)/20:5(5Z,8Z,11Z,14Z,17Z)) + Coenzyme A
DG(18:3(9Z,12Z,15Z)/18:1(11Z)/0:0) + Clupanodonoyl-CoA => TG(18:3(9Z,12Z,15Z)/18:1(11Z)/22:5(7Z,10Z,13Z,16Z,19Z)) + Coenzyme A
DG(18:3(9Z,12Z,15Z)/18:1(11Z)/0:0) + Docosahexaenoyl-CoA => TG(18:3(9Z,12Z,15Z)/18:1(11Z)/22:6(4Z,7Z,10Z,13Z,16Z,19Z)) + Coenzyme A
DG(18:3(9Z,12Z,15Z)/18:1(9Z)/0:0) + Stearidonoyl-CoA => TG(18:3(9Z,12Z,15Z)/18:1(9Z)/18:4(6Z,9Z,12Z,15Z)) + Coenzyme A
DG(18:3(9Z,12Z,15Z)/18:1(9Z)/0:0) + Eicosatetraenoyl-CoA => TG(18:3(9Z,12Z,15Z)/18:1(9Z)/20:4(8Z,11Z,14Z,17Z)) + Coenzyme A
DG(18:3(9Z,12Z,15Z)/20:1(11Z)/0:0) + α-Linolenoyl-CoA => TG(18:3(9Z,12Z,15Z)/20:1(11Z)/18:3(9Z,12Z,15Z)) + Coenzyme A
DG(18:3(9Z,12Z,15Z)/20:1(11Z)/0:0) + Stearidonoyl-CoA => TG(18:3(9Z,12Z,15Z)/20:1(11Z)/18:4(6Z,9Z,12Z,15Z)) + Coenzyme A
DG(18:3(9Z,12Z,15Z)/20:1(11Z)/0:0) + Eicosatetraenoyl-CoA => TG(18:3(9Z,12Z,15Z)/20:1(11Z)/20:4(8Z,11Z,14Z,17Z)) + Coenzyme A
DG(18:3(9Z,12Z,15Z)/20:1(11Z)/0:0) + Eicosapentaenoyl-CoA => TG(18:3(9Z,12Z,15Z)/20:1(11Z)/20:5(5Z,8Z,11Z,14Z,17Z)) + Coenzyme A
DG(18:3(9Z,12Z,15Z)/20:1(11Z)/0:0) + Clupanodonoyl-CoA => TG(18:3(9Z,12Z,15Z)/20:1(11Z)/22:5(7Z,10Z,13Z,16Z,19Z)) + Coenzyme A
DG(18:3(9Z,12Z,15Z)/20:1(11Z)/0:0) + Docosahexaenoyl-CoA => TG(18:3(9Z,12Z,15Z)/20:1(11Z)/22:6(4Z,7Z,10Z,13Z,16Z,19Z)) + Coenzyme A
DG(18:3(9Z,12Z,15Z)/20:3(5Z,8Z,11Z)/0:0) + α-Linolenoyl-CoA => TG(18:3(9Z,12Z,15Z)/20:3(5Z,8Z,11Z)/18:3(9Z,12Z,15Z)) + Coenzyme A
DG(18:3(9Z,12Z,15Z)/20:3(5Z,8Z,11Z)/0:0) + Stearidonoyl-CoA => TG(18:3(9Z,12Z,15Z)/20:3(5Z,8Z,11Z)/18:4(6Z,9Z,12Z,15Z)) + Coenzyme A
DG(18:3(9Z,12Z,15Z)/20:3(5Z,8Z,11Z)/0:0) + Eicosatetraenoyl-CoA => TG(18:3(9Z,12Z,15Z)/20:3(5Z,8Z,11Z)/20:4(8Z,11Z,14Z,17Z)) + Coenzyme A
DG(18:3(9Z,12Z,15Z)/20:3(5Z,8Z,11Z)/0:0) + Eicosapentaenoyl-CoA => TG(18:3(9Z,12Z,15Z)/20:3(5Z,8Z,11Z)/20:5(5Z,8Z,11Z,14Z,17Z)) + Coenzyme A
DG(18:3(9Z,12Z,15Z)/20:3(5Z,8Z,11Z)/0:0) + Clupanodonoyl-CoA => TG(18:3(9Z,12Z,15Z)/20:3(5Z,8Z,11Z)/22:5(7Z,10Z,13Z,16Z,19Z)) + Coenzyme A
DG(18:3(9Z,12Z,15Z)/20:3(5Z,8Z,11Z)/0:0) + Docosahexaenoyl-CoA => TG(18:3(9Z,12Z,15Z)/20:3(5Z,8Z,11Z)/22:6(4Z,7Z,10Z,13Z,16Z,19Z)) + Coenzyme A
DG(18:3(9Z,12Z,15Z)/22:1(13Z)/0:0) + α-Linolenoyl-CoA => TG(18:3(9Z,12Z,15Z)/22:1(13Z)/18:3(9Z,12Z,15Z)) + Coenzyme A
DG(18:3(9Z,12Z,15Z)/22:1(13Z)/0:0) + Stearidonoyl-CoA => TG(18:3(9Z,12Z,15Z)/22:1(13Z)/18:4(6Z,9Z,12Z,15Z)) + Coenzyme A
DG(18:3(9Z,12Z,15Z)/22:1(13Z)/0:0) + Eicosatetraenoyl-CoA => TG(18:3(9Z,12Z,15Z)/22:1(13Z)/20:4(8Z,11Z,14Z,17Z)) + Coenzyme A
DG(18:3(9Z,12Z,15Z)/22:1(13Z)/0:0) + Eicosapentaenoyl-CoA => TG(18:3(9Z,12Z,15Z)/22:1(13Z)/20:5(5Z,8Z,11Z,14Z,17Z)) + Coenzyme A
DG(18:3(9Z,12Z,15Z)/22:1(13Z)/0:0) + Clupanodonoyl-CoA => TG(18:3(9Z,12Z,15Z)/22:1(13Z)/22:5(7Z,10Z,13Z,16Z,19Z)) + Coenzyme A
DG(18:3(9Z,12Z,15Z)/22:1(13Z)/0:0) + Docosahexaenoyl-CoA => TG(18:3(9Z,12Z,15Z)/22:1(13Z)/22:6(4Z,7Z,10Z,13Z,16Z,19Z)) + Coenzyme A
DG(18:3(9Z,12Z,15Z)/24:1(15Z)/0:0) + α-Linolenoyl-CoA => TG(18:3(9Z,12Z,15Z)/24:1(15Z)/18:3(9Z,12Z,15Z)) + Coenzyme A
DG(18:3(9Z,12Z,15Z)/24:1(15Z)/0:0) + Stearidonoyl-CoA => TG(18:3(9Z,12Z,15Z)/24:1(15Z)/18:4(6Z,9Z,12Z,15Z)) + Coenzyme A
DG(18:3(9Z,12Z,15Z)/24:1(15Z)/0:0) + Eicosatetraenoyl-CoA => TG(18:3(9Z,12Z,15Z)/24:1(15Z)/20:4(8Z,11Z,14Z,17Z)) + Coenzyme A
DG(18:3(9Z,12Z,15Z)/24:1(15Z)/0:0) + Eicosapentaenoyl-CoA => TG(18:3(9Z,12Z,15Z)/24:1(15Z)/20:5(5Z,8Z,11Z,14Z,17Z)) + Coenzyme A
DG(18:3(9Z,12Z,15Z)/24:1(15Z)/0:0) + Clupanodonoyl-CoA => TG(18:3(9Z,12Z,15Z)/24:1(15Z)/22:5(7Z,10Z,13Z,16Z,19Z)) + Coenzyme A
DG(18:3(9Z,12Z,15Z)/24:1(15Z)/0:0) + Docosahexaenoyl-CoA => TG(18:3(9Z,12Z,15Z)/24:1(15Z)/22:6(4Z,7Z,10Z,13Z,16Z,19Z)) + Coenzyme A
DG(18:3(9Z,12Z,15Z)/18:2(9Z,12Z)/0:0) + Stearidonoyl-CoA => TG(18:3(9Z,12Z,15Z)/18:2(9Z,12Z)/18:4(6Z,9Z,12Z,15Z)) + Coenzyme A
DG(18:3(9Z,12Z,15Z)/18:2(9Z,12Z)/0:0) + Eicosatetraenoyl-CoA => TG(18:3(9Z,12Z,15Z)/18:2(9Z,12Z)/20:4(8Z,11Z,14Z,17Z)) + Coenzyme A
DG(18:3(9Z,12Z,15Z)/18:3(6Z,9Z,12Z)/0:0) + α-Linolenoyl-CoA => TG(18:3(9Z,12Z,15Z)/18:3(6Z,9Z,12Z)/18:3(9Z,12Z,15Z)) + Coenzyme A
DG(18:3(9Z,12Z,15Z)/18:3(6Z,9Z,12Z)/0:0) + Stearidonoyl-CoA => TG(18:3(9Z,12Z,15Z)/18:3(6Z,9Z,12Z)/18:4(6Z,9Z,12Z,15Z)) + Coenzyme A
DG(18:3(9Z,12Z,15Z)/18:3(6Z,9Z,12Z)/0:0) + Eicosatetraenoyl-CoA => TG(18:3(9Z,12Z,15Z)/18:3(6Z,9Z,12Z)/20:4(8Z,11Z,14Z,17Z)) + Coenzyme A
DG(18:3(9Z,12Z,15Z)/18:3(6Z,9Z,12Z)/0:0) + Eicosapentaenoyl-CoA => TG(18:3(9Z,12Z,15Z)/18:3(6Z,9Z,12Z)/20:5(5Z,8Z,11Z,14Z,17Z)) + Coenzyme A
DG(18:3(9Z,12Z,15Z)/18:3(6Z,9Z,12Z)/0:0) + Clupanodonoyl-CoA => TG(18:3(9Z,12Z,15Z)/18:3(6Z,9Z,12Z)/22:5(7Z,10Z,13Z,16Z,19Z)) + Coenzyme A
DG(18:3(9Z,12Z,15Z)/18:3(6Z,9Z,12Z)/0:0) + Docosahexaenoyl-CoA => TG(18:3(9Z,12Z,15Z)/18:3(6Z,9Z,12Z)/22:6(4Z,7Z,10Z,13Z,16Z,19Z)) + Coenzyme A
DG(18:3(9Z,12Z,15Z)/20:4(5Z,8Z,11Z,14Z)/0:0) + Stearidonoyl-CoA => TG(18:3(9Z,12Z,15Z)/20:4(5Z,8Z,11Z,14Z)/18:4(6Z,9Z,12Z,15Z)) + Coenzyme A
DG(18:3(9Z,12Z,15Z)/20:4(5Z,8Z,11Z,14Z)/0:0) + Eicosatetraenoyl-CoA => TG(18:3(9Z,12Z,15Z)/20:4(5Z,8Z,11Z,14Z)/20:4(8Z,11Z,14Z,17Z)) + Coenzyme A
DG(18:3(9Z,12Z,15Z)/22:2(13Z,16Z)/0:0) + α-Linolenoyl-CoA => TG(18:3(9Z,12Z,15Z)/22:2(13Z,16Z)/18:3(9Z,12Z,15Z)) + Coenzyme A
DG(18:3(9Z,12Z,15Z)/22:2(13Z,16Z)/0:0) + Stearidonoyl-CoA => TG(18:3(9Z,12Z,15Z)/22:2(13Z,16Z)/18:4(6Z,9Z,12Z,15Z)) + Coenzyme A
DG(18:3(9Z,12Z,15Z)/22:2(13Z,16Z)/0:0) + Eicosatetraenoyl-CoA => TG(18:3(9Z,12Z,15Z)/22:2(13Z,16Z)/20:4(8Z,11Z,14Z,17Z)) + Coenzyme A
DG(18:3(9Z,12Z,15Z)/22:2(13Z,16Z)/0:0) + Eicosapentaenoyl-CoA => TG(18:3(9Z,12Z,15Z)/22:2(13Z,16Z)/20:5(5Z,8Z,11Z,14Z,17Z)) + Coenzyme A
DG(18:3(9Z,12Z,15Z)/22:2(13Z,16Z)/0:0) + Clupanodonoyl-CoA => TG(18:3(9Z,12Z,15Z)/22:2(13Z,16Z)/22:5(7Z,10Z,13Z,16Z,19Z)) + Coenzyme A
DG(18:3(9Z,12Z,15Z)/22:2(13Z,16Z)/0:0) + Docosahexaenoyl-CoA => TG(18:3(9Z,12Z,15Z)/22:2(13Z,16Z)/22:6(4Z,7Z,10Z,13Z,16Z,19Z)) + Coenzyme A
DG(18:3(9Z,12Z,15Z)/22:4(7Z,10Z,13Z,16Z)/0:0) + α-Linolenoyl-CoA => TG(18:3(9Z,12Z,15Z)/22:4(7Z,10Z,13Z,16Z)/18:3(9Z,12Z,15Z)) + Coenzyme A
DG(18:3(9Z,12Z,15Z)/22:4(7Z,10Z,13Z,16Z)/0:0) + Stearidonoyl-CoA => TG(18:3(9Z,12Z,15Z)/22:4(7Z,10Z,13Z,16Z)/18:4(6Z,9Z,12Z,15Z)) + Coenzyme A
DG(18:3(9Z,12Z,15Z)/22:4(7Z,10Z,13Z,16Z)/0:0) + Eicosatetraenoyl-CoA => TG(18:3(9Z,12Z,15Z)/22:4(7Z,10Z,13Z,16Z)/20:4(8Z,11Z,14Z,17Z)) + Coenzyme A
DG(18:3(9Z,12Z,15Z)/22:4(7Z,10Z,13Z,16Z)/0:0) + Eicosapentaenoyl-CoA => TG(18:3(9Z,12Z,15Z)/22:4(7Z,10Z,13Z,16Z)/20:5(5Z,8Z,11Z,14Z,17Z)) + Coenzyme A
DG(18:3(9Z,12Z,15Z)/22:4(7Z,10Z,13Z,16Z)/0:0) + Clupanodonoyl-CoA => TG(18:3(9Z,12Z,15Z)/22:4(7Z,10Z,13Z,16Z)/22:5(7Z,10Z,13Z,16Z,19Z)) + Coenzyme A
DG(18:3(9Z,12Z,15Z)/22:4(7Z,10Z,13Z,16Z)/0:0) + Docosahexaenoyl-CoA => TG(18:3(9Z,12Z,15Z)/22:4(7Z,10Z,13Z,16Z)/22:6(4Z,7Z,10Z,13Z,16Z,19Z)) + Coenzyme A
DG(18:3(9Z,12Z,15Z)/22:5(4Z,7Z,10Z,13Z,16Z)/0:0) + α-Linolenoyl-CoA => TG(18:3(9Z,12Z,15Z)/22:5(4Z,7Z,10Z,13Z,16Z)/18:3(9Z,12Z,15Z)) + Coenzyme A
DG(18:3(9Z,12Z,15Z)/22:5(4Z,7Z,10Z,13Z,16Z)/0:0) + Stearidonoyl-CoA => TG(18:3(9Z,12Z,15Z)/22:5(4Z,7Z,10Z,13Z,16Z)/18:4(6Z,9Z,12Z,15Z)) + Coenzyme A
DG(18:3(9Z,12Z,15Z)/22:5(4Z,7Z,10Z,13Z,16Z)/0:0) + Eicosatetraenoyl-CoA => TG(18:3(9Z,12Z,15Z)/22:5(4Z,7Z,10Z,13Z,16Z)/20:4(8Z,11Z,14Z,17Z)) + Coenzyme A
DG(18:3(9Z,12Z,15Z)/22:5(4Z,7Z,10Z,13Z,16Z)/0:0) + Eicosapentaenoyl-CoA => TG(18:3(9Z,12Z,15Z)/22:5(4Z,7Z,10Z,13Z,16Z)/20:5(5Z,8Z,11Z,14Z,17Z)) + Coenzyme A
DG(18:3(9Z,12Z,15Z)/22:5(4Z,7Z,10Z,13Z,16Z)/0:0) + Clupanodonoyl-CoA => TG(18:3(9Z,12Z,15Z)/22:5(4Z,7Z,10Z,13Z,16Z)/22:5(7Z,10Z,13Z,16Z,19Z)) + Coenzyme A
DG(18:3(9Z,12Z,15Z)/22:5(4Z,7Z,10Z,13Z,16Z)/0:0) + Docosahexaenoyl-CoA => TG(18:3(9Z,12Z,15Z)/22:5(4Z,7Z,10Z,13Z,16Z)/22:6(4Z,7Z,10Z,13Z,16Z,19Z)) + Coenzyme A
DG(18:3(9Z,12Z,15Z)/18:3(9Z,12Z,15Z)/0:0) + α-Linolenoyl-CoA => TG(18:3(9Z,12Z,15Z)/18:3(9Z,12Z,15Z)/18:3(9Z,12Z,15Z)) + Coenzyme A
DG(18:3(9Z,12Z,15Z)/18:3(9Z,12Z,15Z)/0:0) + Stearidonoyl-CoA => TG(18:3(9Z,12Z,15Z)/18:3(9Z,12Z,15Z)/18:4(6Z,9Z,12Z,15Z)) + Coenzyme A
DG(18:3(9Z,12Z,15Z)/18:3(9Z,12Z,15Z)/0:0) + Eicosatetraenoyl-CoA => TG(18:3(9Z,12Z,15Z)/18:3(9Z,12Z,15Z)/20:4(8Z,11Z,14Z,17Z)) + Coenzyme A
DG(18:3(9Z,12Z,15Z)/18:3(9Z,12Z,15Z)/0:0) + Eicosapentaenoyl-CoA => TG(18:3(9Z,12Z,15Z)/18:3(9Z,12Z,15Z)/20:5(5Z,8Z,11Z,14Z,17Z)) + Coenzyme A
DG(18:3(9Z,12Z,15Z)/18:4(6Z,9Z,12Z,15Z)/0:0) + α-Linolenoyl-CoA => TG(18:3(9Z,12Z,15Z)/18:4(6Z,9Z,12Z,15Z)/18:3(9Z,12Z,15Z)) + Coenzyme A
DG(18:3(9Z,12Z,15Z)/18:4(6Z,9Z,12Z,15Z)/0:0) + Stearidonoyl-CoA => TG(18:3(9Z,12Z,15Z)/18:4(6Z,9Z,12Z,15Z)/18:4(6Z,9Z,12Z,15Z)) + Coenzyme A
DG(18:3(9Z,12Z,15Z)/18:4(6Z,9Z,12Z,15Z)/0:0) + Eicosatetraenoyl-CoA => TG(18:3(9Z,12Z,15Z)/18:4(6Z,9Z,12Z,15Z)/20:4(8Z,11Z,14Z,17Z)) + Coenzyme A